Galactose metabolism in Gardnerella vaginalis
Subsystem of 2702.511 (emmamglass/bacterialvaginosis_interactions), a genome-scale metabolic model of Gardnerella vaginalis. It holds 4 reactions and 6 genes.
The model file names no subsystems; reactions are grouped by the subsystem or pathway that their identifiers have in BiGG, VMH, KEGG or MetaCyc, so a group may be only a fragment of its pathway.
Gene identifiers with a prefix, such as gva:HMPREF0424_1119, appear to be sequence matches in KEGG and can belong to other species.

reaction | equation | compartment | EC | gene rule | PMID
rxn38829_c: 4-epimerase | UDP-glucose ⇌ UDP-galactose | cytosol | 5.1.3.2 | gva:HMPREF0424_1119 | -
rxn00358_c: UDP-D-galactopyranose furanomutase | UDP-galactose ⇌ UDP-D-galacto-1,4-furanose | cytosol | 5.4.99.9 | gva:HMPREF0424_1179 or lacy:A4V08_23345 | -
rxn00701_c: UDPglucose:alpha-D-galactose-1-phosphate uridylyltransferase | D-Galactose 1-phosphate + UDP-glucose ⇌ UDP-galactose + Glucose-1-phosphate | cytosol | 2.7.7.12 | gvg:HMPREF0421_21097 | -
rxn33488_c: Sucrose Alpha-Glucohydrolase | Sucrose + H2O ⇌ D-Fructose + ALPHA-D-GLUCOSE | cytosol | 3.2.1.10, 3.2.1.20, 3.2.1.26 | gvh:HMPREF9231_0082 or psn:Pedsa_0519 | -